# De Novo Triacylglycerol Biosynthesis TG(14:0/22:5(4Z,7Z,10Z,13Z,16Z)/20:4(5Z,8Z,11Z,14Z)) (SMP0016751, PW017626)

Organism: Homo sapiens
Category: Metabolite Pathway / Metabolic

## Summary
A triglyceride (TG, triacylglycerol, TAG, or triacylglyceride) is an ester derived from glycerol and three fatty acids. Triglycerides are the main constituents of body fat in humans and other animals, as well as vegetable fat. They are also present in the blood to enable the bidirectional transference of adipose fat and blood glucose from the liver, and are a major component of human skin oils. (Wikipedia) De novo biosynthesis of triglycerides is also known as the phosphatidic acid pathway, and it is mainly associated with the liver and adipose tissue. All membrane-localized enzymes are coloured dark green in the image. First, dihydroxyacetone phosphate (or glycerone phosphate) from glycolysis is used by the cytosolic enzyme glycerol-3-phosphate dehydrogenase [NAD(+)] to synthesize sn-glycerol 3-phosphate. Second, the mitochondrial outer membrane enzyme glycerol-3-phosphate acyltransferase esterifies an acyl-group to the sn-1 position of sn-glycerol 3-phosphate to form 1-acyl-sn-glycerol 3-phosphate (lysophosphatidic acid or LPA). The next three steps are localized to the endoplasmic reticulum membrane. The enzyme 1-acyl-sn-glycerol-3-phosphate acyltransferase converts LPA into phosphatidic acid (1,2-diacyl-sn-glycerol 3-phosphate) by esterifying an acyl-group to the sn-2 position of the glycerol backbone. Next, magnesium-dependent phosphatidate phosphatase catalyzes the conversion of phosphatidic acid into diacylglycerol. Last, the enzyme diacylglycerol O-acyltransferase synthesizes triacylglycerol from diacylglycerol and a fatty acyl-CoA.

## Proteins
Glycerol-3-phosphate acyltransferase 1, mitochondrial (GPAM, Q9HCL2); Glycerol-3-phosphate dehydrogenase [NAD(+)], cytoplasmic (GPD1, P21695); 1-acyl-sn-glycerol-3-phosphate acyltransferase alpha (AGPAT1, Q99943); Diacylglycerol O-acyltransferase 1 (DGAT1, O75907); Phosphatidate phosphatase LPIN1 (LPIN1, Q14693)

## Metabolites
Arachidonyl-CoA; Coenzyme A; DG(14:0/22:5(4Z,7Z,10Z,13Z,16Z)/0:0); Dihydroxyacetone phosphate; Glycerol 3-phosphate; Hydrogen Ion; LPA(14:0/0:0); NAD; NADH; Osbondoyl-CoA; PA(14:0/22:5(4Z,7Z,10Z,13Z,16Z)); Phosphate; TG(14:0/22:5(4Z,7Z,10Z,13Z,16Z)/20:4(5Z,8Z,11Z,14Z)); Tetradecanoyl-CoA; Water

## Reactions and transport
1. NADH + Dihydroxyacetone phosphate + Hydrogen Ion => NAD + Glycerol 3-phosphate; enzyme: Glycerol-3-phosphate dehydrogenase [NAD(+)], cytoplasmic (GPD1)
2. Tetradecanoyl-CoA + Glycerol 3-phosphate => Coenzyme A + LPA(14:0/0:0); enzyme: Glycerol-3-phosphate acyltransferase 1, mitochondrial (GPAM)
3. Osbondoyl-CoA + LPA(14:0/0:0) => Coenzyme A + PA(14:0/22:5(4Z,7Z,10Z,13Z,16Z)); enzyme: 1-acyl-sn-glycerol-3-phosphate acyltransferase alpha (AGPAT1)
4. Water + PA(14:0/22:5(4Z,7Z,10Z,13Z,16Z)) => DG(14:0/22:5(4Z,7Z,10Z,13Z,16Z)/0:0) + Phosphate; enzyme: Phosphatidate phosphatase LPIN1 (LPIN1)
5. Arachidonyl-CoA + DG(14:0/22:5(4Z,7Z,10Z,13Z,16Z)/0:0) => Coenzyme A + TG(14:0/22:5(4Z,7Z,10Z,13Z,16Z)/20:4(5Z,8Z,11Z,14Z)); enzyme: Diacylglycerol O-acyltransferase 1 (DGAT1)

## Linked pathways
Glycolysis via Dihydroxyacetone phosphate

## References
PMID 18238778, PMID 21873652, PMID 16214399, PMID 8944226, PMID 24549054, PMID 7772607, PMID 14702039, PMID 17974005